Butanoate metabolism in an organism or community that the file does not name
Subsystem of P3_A10 (Mvgnu/glyclact), a genome-scale metabolic model of an organism or community that the file does not name. It holds 13 reactions and 14 genes.
The model file names no subsystems; reactions are grouped by the subsystem or pathway that their identifiers have in BiGG, VMH, KEGG or MetaCyc, so a group may be only a fragment of its pathway.

1. 3-HYDROXYBUTYRATE-DEHYDROGENASE-RXN (BDH), EC 1.1.1.30
   (R)-3-Hydroxybutanoate + NAD+ ⇌ Acetoacetate + H+ + NADH  (cytosol)
   Genes: HBJIPAMK_00063 or HBJIPAMK_01334
   Rhea 20521, 20522; KEGG R01361; MetaNetX MNXR96232

2. R R  butanediol dehydrogenase (BTDD_RR), EC 1.1.1.4
   R R 2 3 Butanediol + NAD+ ⇌ R Acetoin + H+ + NADH  (cytosol)
   Genes: HBJIPAMK_00540 or HBJIPAMK_01843 or HBJIPAMK_01912
   MetaNetX MNXR96327

3. Acetoin dehydrogenase (ACTD), EC 1.1.1.303
   R Acetoin + NAD+ → Diacetyl + H+ + NADH  (cytosol)
   Genes: HBJIPAMK_00540 or HBJIPAMK_02293 or HBJIPAMK_05076
   Rhea 22900, 22901; KEGG R02855; MetaNetX MNXR95419

4. ACTD_1
   Diacetyl + NADH + H+ → R Acetoin + NAD+  (cytosol)
   Genes: HBJIPAMK_04159

5. Acetoin dehydrogenase (ACTDa)
   R Acetoin + NADP+ → Diacetyl + H+ + NADPH  (cytosol)
   Genes: HBJIPAMK_02293 or HBJIPAMK_05076
   KEGG R02856; MetaNetX MNXR95421

6. SAOR
   Diacetyl + NADH + H+ → S-acetoin + NAD+  (cytosol)
   Genes: HBJIPAMK_04159

7. ARSR
   R Acetoin ⇌ S-acetoin  (cytosol)

8. Butanol synthase (BTS), EC 1.1.1.-
   Butanal + H+ + NADH ⇌ 1-Butanol + NAD+  (cytosol)
   Genes: HBJIPAMK_00539 or HBJIPAMK_01354 or HBJIPAMK_04953
   Rhea 33199, 33200; KEGG R03544; MetaNetX MNXR95728

9. Butanol synthase (NADPH) (BTS_nadph), EC 1.1.1.-, 1.1.1.1, 1.1.1.188, 1.1.1.2, 1.1.1.21
   Butanal + H+ + NADPH → 1-Butanol + NADP+  (cytosol)
   Genes: HBJIPAMK_05933
   KEGG R03545; MetaNetX MNXR95729

10. 3-Hydroxybutanoyl-CoA:NADP+ oxidoreductase (HBCO_nadp), EC 1.1.1.157, 1.1.1.35
   Acetoacetyl-CoA + H+ + NADPH ⇌ (S)-3-Hydroxybutanoyl-CoA + NADP+  (cytosol)
   Genes: HBJIPAMK_00424
   Rhea 16197, 16198; KEGG R01976; MetaNetX MNXR100565

11. HCO3 equilibration reaction (HCO3E), EC 4.2.1.1
   CO2 + H2O ⇌ H+ + Bicarbonate  (cytosol)
   Genes: HBJIPAMK_00693 (can also be spontaneous)
   Rhea 10748, 10749; KEGG R00132, R10092; MetaNetX MNXR100482

12. HMGL_2
   Hydroxymethylglutaryl CoA → Acetoacetate + Acetyl-CoA  (cytosol)

13. VACOAI_2
   4 H+ + Vinylacetyl-CoA ⇌ Crotonyl-CoA  (cytosol)

Genes: HBJIPAMK_00540, HBJIPAMK_02293, HBJIPAMK_05076, HBJIPAMK_04159, HBJIPAMK_00063, HBJIPAMK_01334, HBJIPAMK_01843, HBJIPAMK_01912, HBJIPAMK_00539, HBJIPAMK_01354, HBJIPAMK_04953, HBJIPAMK_05933, HBJIPAMK_00424, HBJIPAMK_00693